AGORA 1.03 Prevotella denticola F0289: Vitamin B2 metabolism
Organism: Prevotella denticola F0289
14 reactions and 14 genes.

1. 3,4-Dihydroxy-2-butanone-4-phosphate synthase (DB4PS), EC 4.1.99.12
   D-ribulose 5-phosphate(2-) → 3,4-dihydroxy-2-butanone 4-phosphate + Formate + proton  (cytosol)
   Genes: 767031.3.peg.1896

2. riboflavin synthase (RBFSa), EC 2.5.1.78, 2.5.1.9
   4-(1-D-Ribitylamino)-5-aminouracil + 3,4-dihydroxy-2-butanone 4-phosphate → 6,7-Dimethyl-8-(1-D-ribityl)lumazine + 2 Water + hydrogenphosphate  (cytosol)
   Genes: 767031.3.peg.138

3. riboflavin synthase (RBFSb), EC 2.5.1.9
   2 6,7-Dimethyl-8-(1-D-ribityl)lumazine → 4-(1-D-Ribitylamino)-5-aminouracil + Riboflavin  (cytosol)
   Genes: 767031.3.peg.2210

4. flavin reductase (NAD) (FLVRx), EC 1.5.1.36, 1.5.1.41
   proton + Nicotinamide adenine dinucleotide - reduced + Riboflavin → Nicotinamide adenine dinucleotide + Reduced riboflavin  (cytosol)
   Genes: g.3366.peg.769

5. Riboflavin Kinase (RBFK), EC 2.7.1.26
   ATP + Riboflavin → ADP + FMN + proton  (cytosol)
   Genes: 767031.3.peg.2077

6. FMN Adenylyltransferase (FMNAT), EC 2.7.7.2
   ATP + FMN + proton → Flavin adenine dinucleotide oxidized + Diphosphate  (cytosol)
   Genes: 767031.3.peg.2077

7. Ferroxidase (FERO), EC 1.16.3.1
   4 Fe2+ + 4 proton + O2 → 4 Fe3+ + 2 Water  (cytosol)
   Genes: g.3366.peg.1548

8. GTP cyclohydrolase II (GTPCII)
   GTP + 3 Water → 2,5-Diamino-6-hydroxy-4-(5-phosphoribosylamino)-pyrimidine + Formate + 2 proton + Diphosphate  (cytosol)
   Genes: g.3366.peg.24

9. diaminohydroxyphosphoribosylaminopyrimidine deaminase (DHPPDA)
   2,5-Diamino-6-hydroxy-4-(5-phosphoribosylamino)-pyrimidine + Water + proton → 5-Amino-6-(5-phosphoribosylamino)uracil + Ammonium  (cytosol)
   Genes: (g.3366.peg.1161) and (g.3366.peg.1161)

10. 5-amino-6-(5-phosphoribosylamino)uracil reductase (APRAUR), EC 1.1.1.193
   5-Amino-6-(5-phosphoribosylamino)uracil + proton + Nicotinamide adenine dinucleotide phosphate - reduced → 5-Amino-6-(5-phosphoribitylamino)uracil + Nicotinamide adenine dinucleotide phosphate  (cytosol)
   Genes: 767031.3.peg.342

11. GTP cyclohydrolase II (25drapp) (GTPCII2), EC 3.5.4.25
   GTP + 3 Water → 2,5-Diamino-6-(ribosylamino)-4-(3H)-pyrimidinone 5-phosphate + Formate + 2 proton + Diphosphate  (cytosol)
   Genes: 767031.3.peg.1896

12. diaminohydroxyphosphoribosylaminopryrimidine deaminase (25drapp) (DHPPDA2), EC 3.5.4.26
   2,5-Diamino-6-(ribosylamino)-4-(3H)-pyrimidinone 5-phosphate + Water + proton → 5-Amino-6-(5-phosphoribosylamino)uracil + Ammonium  (cytosol)
   Genes: 767031.3.peg.342

13. GTP diphosphokinase (GTPDPK), EC 2.7.6.5
   ATP + GTP → AMP + Guanosine 3-diphosphate 5-triphosphate + proton  (cytosol)
   Genes: ((g.3366.peg.1111)) or ((g.3366.peg.69))

14. 5-Nucleotidase (dTMP) (NTD5_a), EC 3.1.3.35, 3.1.3.5, 3.1.3.89
   Water + NMN → hydrogenphosphate + N-Ribosylnicotinamide  (cytosol)
   Genes: g.3366.peg.80 or g.3366.peg.1382 or g.3366.peg.1180

Genes: 767031.3.peg.342, 767031.3.peg.1896, g.3366.peg.1161, g.3366.peg.1548, g.3366.peg.769, 767031.3.peg.2077, g.3366.peg.24, g.3366.peg.1111, g.3366.peg.69, g.3366.peg.80, g.3366.peg.1382, g.3366.peg.1180, 767031.3.peg.138, 767031.3.peg.2210